Citric acid cycle in Campylobacter coli 1098
Subsystem of AGORA2 Campylobacter coli 1098, a genome-scale metabolic model of Campylobacter coli 1098, version 2.01. It holds 18 reactions and 20 genes.

1. succinate dehyrdogenase (SUCD4), EC 1.3.99.1
   FADH2 + Ubiquinone-8 ⇌ FAD + Ubiquinol-8  (cytosol)
   Genes: CCO23_RS04270 and CCO23_RS04265

2. aconitase (half-reaction A, Citrate hydro-lyase) (ACONTa), EC 4.2.1.3
   Citrate ⇌ cis-Aconitate + H2O  (cytosol)
   Genes: CCO23_RS01230

3. aconitase (half-reaction B, Isocitrate hydro-lyase) (ACONTb), EC 4.2.1.3
   cis-Aconitate + H2O ⇌ Isocitrate  (cytosol)
   Genes: CCO23_RS01230

4. Isocitrate Dehydrogenase (NADP) (ICDHy), EC 1.1.1.42
   Isocitrate + NADP+ → 2-Oxoglutarate + CO2 + NADPH  (cytosol)
   Genes: 887291.3.778_10.peg or 887291.3.778_10.peg

5. 2-oxoglutarate synthase (rev) (OOR2r), EC 1.2.7.3
   CO2 + Reduced ferredoxin + Succinyl-CoA ⇌ 2-Oxoglutarate + CoA + Oxidized ferredoxin + H+  (cytosol)
   Genes: 887291.3.771_17.peg or 887291.3.772_15.peg or 887291.3.773_14.peg or 887291.3.774_16.peg

6. citrate synthase (CS), EC 2.3.3.1, 2.3.3.16, 2.3.3.3
   Acetyl-CoA + H2O + Oxaloacetate → Citrate + CoA + H+  (cytosol)

7. Oxaloacetate synthase, reversible (OAASr), EC 2.3.3.1, 2.3.3.3, 4.1.3.7
   Citrate + CoA + H+ ⇌ Acetyl-CoA + H2O + Oxaloacetate  (cytosol)
   Genes: 887291.3.1465.peg

8. Malate Dehydrogenase (MDH), EC 1.1.1.299, 1.1.1.37
   L-malate + NAD+ ⇌ H+ + NADH + Oxaloacetate  (cytosol)
   Genes: 887291.3.777_38.peg

9. ITP oxaloacetate carboxy lyase adding ITP phosphoenolpyruvate forming, irreversible (OAACLi)
   ITP(3-) + Oxaloacetate → CO2 + IDP(3-) + Phosphoenolpyruvate  (cytosol)
   Genes: CCO23_RS01295

10. phosphoenolpyruvate carboxykinase (PPCK), EC 4.1.1.49
   ATP + Oxaloacetate → ADP + CO2 + Phosphoenolpyruvate  (cytosol)
   Genes: 887291.3.320_20.peg

11. fumarate reductase (FRD7), EC 1.3.99.1
   Fumarate + Ubiquinol-8 → Ubiquinone-8 + Succinate  (cytosol)

12. succinate dehydrogenase (SUCD1), EC 1.3.5.2
   FAD + Succinate ⇌ FADH2 + Fumarate  (cytosol)
   Genes: (CCO23_RS04270 and CCO23_RS04265 and unknown gene) or FOC43_RS05420 [WP_002783123.1]

13. Fumarase (FUM), EC 4.2.1.2
   Fumarate + H2O ⇌ L-malate  (cytosol)
   Genes: 887291.3.132_36.peg or 887291.3.438_36.peg

14. (S)-Malate:FAD oxidoreductase, irreversible (MALFADOi)
   FAD + L-malate → FADH2 + Oxaloacetate  (cytosol)
   Genes: WP_002783135.1 or CCO23_RS04185

15. Malate dehydrogenase (ubiquinone 8 as acceptor) (MDH2), EC 1.1.5.4
   L-malate + Ubiquinone-8 → Oxaloacetate + Ubiquinol-8  (cytosol)
   Genes: 887291.3.986_40.peg

16. Malate dehydrogenase (menaquinone 8 as acceptor) (MDH3), EC 1.1.5.4
   L-malate + Menaquinone 8 → Menaquinol 8 + Oxaloacetate  (cytosol)
   Genes: 887291.3.986_40.peg

17. succinate dehydrogenase (irreversible) (SUCDi), EC 1.3.5.2
   Ubiquinone-8 + Succinate → Fumarate + Ubiquinol-8  (cytosol)

18. succinyl-CoA synthetase (ADP-forming) (SUCOAS), EC 6.2.1.5
   ATP + CoA + Succinate ⇌ ADP + phosphate + Succinyl-CoA  (cytosol)
   Genes: 887291.3.775_20.peg or 887291.3.776_21.peg

Genes: CCO23_RS01230, 887291.3.132_36.peg, 887291.3.438_36.peg, 887291.3.778_10.peg, WP_002783135.1, CCO23_RS04185, 887291.3.777_38.peg, 887291.3.986_40.peg, CCO23_RS01295, 887291.3.1465.peg, 887291.3.771_17.peg, 887291.3.772_15.peg, 887291.3.773_14.peg, 887291.3.774_16.peg, 887291.3.320_20.peg, CCO23_RS04270, CCO23_RS04265, FOC43_RS05420, 887291.3.775_20.peg, 887291.3.776_21.peg